Pathway: Metabolic pathways - Oryza sativa japonica (Japanese rice) (RAPDB) (part 2 of 14)
KEGG pathway dosa01100
Organism: Oryza sativa japonica (Japanese rice) (RAPDB) (Eukaryotes > Plants > Monocots > Grass family)
The steps and any description are KEGG's general ones. This genome's genes are matched to them by orthology.

Monolignol biosynthesis, phenylalanine/tyrosine => monolignol (module M00039, complete in this genome):
(14) 5-Hydroxyconiferaldehyde <=> Sinapoyl aldehyde. 5-Hydroxyconiferaldehyde + S-Adenosyl-L-methionine <=> Sinapoyl aldehyde + S-Adenosyl-L-homocysteine (R06576, EC 2.1.1.68). Catalysed by caffeic acid 3-O-methyltransferase / acetylserotonin O-methyltransferase / flavone 3'-O-methyltransferase: Os08g0157500.
(15) Sinapoyl aldehyde <=> Sinapyl alcohol. Sinapyl alcohol + NADP+ <=> Sinapoyl aldehyde + NADPH + H+ (R03918, EC 1.1.1.195). Catalysed by cinnamyl-alcohol dehydrogenase: Os02g0187800, Os03g0223200, Os04g0229100, Os04g0612700, Os08g0270466, Os09g0399800, Os09g0400000, Os09g0400400, Os10g0194200, Os10g0430200, Os11g0622800.

Reductive pentose phosphate cycle (Calvin cycle) (module M00165, complete in this genome):
(1) CO2 + D-Ribulose 1,5-bisphosphate <=> 3-Phospho-D-glycerate. D-Ribulose 1,5-bisphosphate + CO2 + H2O <=> 2 3-Phospho-D-glycerate (R00024, EC 4.1.1.39). Catalysed by ribulose-bisphosphate carboxylase large chain: unnamed protein product (CAA34004.1), Os01g0791033, Os01g0791600, Os06g0598500, Os12g0207600; ribulose-bisphosphate carboxylase small chain: Os02g0152400, Os12g0274700, Os12g0291100, Os12g0291200, Os12g0291400, Os12g0292400.
(2) 3-Phospho-D-glycerate <=> 3-Phospho-D-glyceroyl phosphate. ATP + 3-Phospho-D-glycerate <=> ADP + 3-Phospho-D-glyceroyl phosphate (R01512, EC 2.7.2.3). Catalysed by phosphoglycerate kinase: Os01g0800266, Os02g0169300, Os06g0668200.
(3) 3-Phospho-D-glyceroyl phosphate <=> D-Glyceraldehyde 3-phosphate. D-Glyceraldehyde 3-phosphate + Orthophosphate + NAD+ <=> 3-Phospho-D-glyceroyl phosphate + NADH + H+ (R01061, EC 1.2.1.12). Catalysed by glyceraldehyde 3-phosphate dehydrogenase (phosphorylating): Os02g0171100, Os02g0601300, Os04g0486600, Os06g0666600, Os08g0126300. Alternatively: D-Glyceraldehyde 3-phosphate + Orthophosphate + NADP+ <=> 3-Phospho-D-glyceroyl phosphate + NADPH + H+ (R01063, EC 1.2.1.13). Catalysed by glyceraldehyde-3-phosphate dehydrogenase (NADP+) (phosphorylating): Os03g0129300, Os04g0459500.
(4) D-Glyceraldehyde 3-phosphate <=> Glycerone phosphate (R01015, EC 5.3.1.1). Catalysed by triosephosphate isomerase (TIM): Os01g0147900, Os01g0841600, Os09g0535000.
(5) D-Glyceraldehyde 3-phosphate + Glycerone phosphate <=> D-Fructose 1,6-bisphosphate. D-Fructose 1,6-bisphosphate <=> Glycerone phosphate + D-Glyceraldehyde 3-phosphate (R01068, EC 4.1.2.13). Catalysed by fructose-bisphosphate aldolase, class I: Os01g0118000, Os01g0905800, Os05g0402700, Os06g0608700, Os08g0120600, Os11g0171300.
(6) D-Fructose 1,6-bisphosphate <=> D-Fructose 6-phosphate. D-Fructose 1,6-bisphosphate + H2O <=> D-Fructose 6-phosphate + Orthophosphate (R00762, EC 3.1.3.11). Catalysed by fructose-1,6-bisphosphatase I: Os01g0866400, Os03g0267300, Os06g0664200.
(7) D-Fructose 6-phosphate + D-Glyceraldehyde 3-phosphate <=> D-Erythrose 4-phosphate + D-Xylulose 5-phosphate (R01067, EC 2.2.1.1). Catalysed by transketolase: Os04g0266900, Os06g0133800.
(8) D-Erythrose 4-phosphate + Glycerone phosphate <=> Sedoheptulose 1,7-bisphosphate. Sedoheptulose 1,7-bisphosphate <=> Glycerone phosphate + D-Erythrose 4-phosphate (R01829, EC 4.1.2.13). Catalysed by fructose-bisphosphate aldolase, class I: Os01g0118000, Os01g0905800, Os05g0402700, Os06g0608700, Os08g0120600, Os11g0171300.
(9) From the product of step 7: D-Erythrose 4-phosphate + D-Fructose 6-phosphate <=> Sedoheptulose 7-phosphate + D-Glyceraldehyde 3-phosphate. Sedoheptulose 7-phosphate + D-Glyceraldehyde 3-phosphate <=> D-Erythrose 4-phosphate + D-Fructose 6-phosphate (R08575, EC 2.2.1.2). Catalysed by transaldolase: Os01g0926300, Os08g0154300.
(10) From the product of step 8: Sedoheptulose 1,7-bisphosphate <=> Sedoheptulose 7-phosphate. Sedoheptulose 1,7-bisphosphate + H2O <=> Sedoheptulose 7-phosphate + Orthophosphate (R01845, EC 3.1.3.37). Catalysed by sedoheptulose-bisphosphatase: Os04g0234600.
(11) Sedoheptulose 7-phosphate + D-Glyceraldehyde 3-phosphate <=> D-Ribose 5-phosphate + D-Xylulose 5-phosphate (R01641, EC 2.2.1.1). Catalysed by transketolase: Os04g0266900, Os06g0133800.
(12) D-Ribose 5-phosphate <=> D-Ribulose 5-phosphate (R01056, EC 5.3.1.6). Catalysed by ribose 5-phosphate isomerase A: Os03g0781400, Os04g0306400, Os07g0176900.
(13) From the product of step 11: D-Xylulose 5-phosphate <=> D-Ribulose 5-phosphate. D-Ribulose 5-phosphate <=> D-Xylulose 5-phosphate (R01529, EC 5.1.3.1). Catalysed by ribulose-phosphate 3-epimerase: Os03g0169100, Os09g0505700.
(14) D-Ribulose 5-phosphate <=> D-Ribulose 1,5-bisphosphate. ATP + D-Ribulose 5-phosphate <=> ADP + D-Ribulose 1,5-bisphosphate (R01523, EC 2.7.1.19). Catalysed by phosphoribulokinase: Os02g0698000, Os04g0595700.

Tocopherol/tocotorienol biosynthesis, homogentisate + phytyl/geranylgeranyl-PP => tocopherol/tocotorienol (module M00112, complete in this genome):
(1) Phytyl diphosphate + Homogentisate <=> 2-Methyl-6-phytylquinol. Phytyl diphosphate + Homogentisate <=> 2-Methyl-6-phytylquinol + Diphosphate + CO2 (R07500, EC 2.5.1.115). Catalysed by homogentisate phytyltransferase / homogentisate geranylgeranyltransferase: Os06g0646900.
(2) 2-Methyl-6-phytylquinol <=> 2,3-Dimethyl-5-phytylquinol. 2-Methyl-6-phytylquinol + S-Adenosyl-L-methionine <=> 2,3-Dimethyl-5-phytylquinol + S-Adenosyl-L-homocysteine (R07501, EC 2.1.1.295). Catalysed by MPBQ/MSBQ methyltransferase: (RAP-DB) Os12g0615400 (Os12g0615400).
(3) 2,3-Dimethyl-5-phytylquinol <=> gamma-Tocopherol (R07502, EC 5.5.1.24). Catalysed by tocopherol cyclase: (RAP-DB) Os02g0276500 (Os02g0276500).
(4) gamma-Tocopherol <=> alpha-Tocopherol. S-Adenosyl-L-methionine + gamma-Tocopherol <=> S-Adenosyl-L-homocysteine + alpha-Tocopherol (R07236, EC 2.1.1.95). Catalysed by tocopherol O-methyltransferase: (RAP-DB) Os02g0701600 (Os02g0701600).
(5) From the product of step 1: 2-Methyl-6-phytylquinol <=> delta-Tocopherol (R07503, EC 5.5.1.24). Catalysed by tocopherol cyclase: (RAP-DB) Os02g0276500.
(6) delta-Tocopherol <=> beta-Tocopherol. delta-Tocopherol + S-Adenosyl-L-methionine <=> beta-Tocopherol + S-Adenosyl-L-homocysteine (R07504, EC 2.1.1.95). Catalysed by tocopherol O-methyltransferase: (RAP-DB) Os02g0701600.
(7) From the substrate of step 1: Geranylgeranyl diphosphate + Homogentisate <=> 6-Geranylgeranyl-2-methylbenzene-1,4-diol. Geranylgeranyl diphosphate + Homogentisate <=> Diphosphate + 6-Geranylgeranyl-2-methylbenzene-1,4-diol + CO2 (R10708, EC 2.5.1.116). Catalysed by homogentisate phytyltransferase / homogentisate geranylgeranyltransferase: Os06g0646900.
(8) 6-Geranylgeranyl-2-methylbenzene-1,4-diol <=> 6-Geranylgeranyl-2,3-dimethylbenzene-1,4-diol. S-Adenosyl-L-methionine + 6-Geranylgeranyl-2-methylbenzene-1,4-diol <=> S-Adenosyl-L-homocysteine + 6-Geranylgeranyl-2,3-dimethylbenzene-1,4-diol (R10710, EC 2.1.1.295). Catalysed by MPBQ/MSBQ methyltransferase: (RAP-DB) Os12g0615400.
(9) 6-Geranylgeranyl-2,3-dimethylbenzene-1,4-diol <=> gamma-Tocotrienol. gamma-Tocotrienol <=> 6-Geranylgeranyl-2,3-dimethylbenzene-1,4-diol (R10624, EC 5.5.1.24). Catalysed by tocopherol cyclase: (RAP-DB) Os02g0276500.
(10) gamma-Tocotrienol <=> alpha-Tocotrienol. S-Adenosyl-L-methionine + gamma-Tocotrienol <=> S-Adenosyl-L-homocysteine + alpha-Tocotrienol (R10491, EC 2.1.1.95). Catalysed by tocopherol O-methyltransferase: (RAP-DB) Os02g0701600.
(11) From the product of step 7: 6-Geranylgeranyl-2-methylbenzene-1,4-diol <=> delta-Tocotrienol. delta-Tocotrienol <=> 6-Geranylgeranyl-2-methylbenzene-1,4-diol (R10623, EC 5.5.1.24). Catalysed by tocopherol cyclase: (RAP-DB) Os02g0276500.
(12) delta-Tocotrienol <=> beta-Tocotrienol. S-Adenosyl-L-methionine + delta-Tocotrienol <=> S-Adenosyl-L-homocysteine + beta-Tocotrienol (R10492, EC 2.1.1.95). Catalysed by tocopherol O-methyltransferase: (RAP-DB) Os02g0701600.

Pentose phosphate pathway (Pentose phosphate cycle) (module M00004, complete in this genome):
(1) beta-D-Glucose 6-phosphate <=> D-Glucono-1,5-lactone 6-phosphate. beta-D-Glucose 6-phosphate + NADP+ <=> D-Glucono-1,5-lactone 6-phosphate + NADPH + H+ (R02736, EC 1.1.1.363, 1.1.1.49). Catalysed by glucose-6-phosphate 1-dehydrogenase: Os02g0600400, Os03g0318500, Os03g0412800, Os04g0485300, Os07g0406300. Alternatively: beta-D-Glucose 6-phosphate + NAD+ <=> D-Glucono-1,5-lactone 6-phosphate + NADH + H+ (R10907, EC 1.1.1.363). Catalysed by glucose-6-phosphate 1-dehydrogenase: Os02g0600400, Os03g0318500, Os03g0412800, Os04g0485300, Os07g0406300.
(2) D-Glucono-1,5-lactone 6-phosphate <=> 6-Phospho-D-gluconate. D-Glucono-1,5-lactone 6-phosphate + H2O <=> 6-Phospho-D-gluconate (R02035, EC 3.1.1.31). Catalysed by 6-phosphogluconolactonase: Os03g0416500, Os07g0604000, Os08g0547100, Os09g0529100.
(3) 6-Phospho-D-gluconate <=> D-Ribulose 5-phosphate. 6-Phospho-D-gluconate + NADP+ <=> D-Ribulose 5-phosphate + CO2 + NADPH + H+ (R01528, EC 1.1.1.44). Catalysed by 6-phosphogluconate dehydrogenase: Os06g0111500, Os11g0484500. Alternatively: 6-Phospho-D-gluconate + NAD+ <=> D-Ribulose 5-phosphate + CO2 + NADH + H+ (R10221, EC 1.1.1.343). Catalysed by 6-phosphogluconate dehydrogenase: Os06g0111500, Os11g0484500.
(4) D-Ribulose 5-phosphate <=> D-Xylulose 5-phosphate. Reaction R01529 (Os03g0169100, Os09g0505700), as in step 13 of module M00165.
(5) From the product of step 3: D-Ribulose 5-phosphate <=> D-Ribose 5-phosphate. Reaction R01056 (Os03g0781400, Os04g0306400, Os07g0176900), as in step 12 of module M00165.
(6) D-Ribose 5-phosphate + D-Xylulose 5-phosphate <=> Sedoheptulose 7-phosphate + D-Glyceraldehyde 3-phosphate. Reaction R01641 (Os04g0266900, Os06g0133800), as in step 11 of module M00165.
(7) Sedoheptulose 7-phosphate + D-Glyceraldehyde 3-phosphate <=> D-Erythrose 4-phosphate + D-Fructose 6-phosphate. Reaction R08575 (Os01g0926300, Os08g0154300), as in step 9 of module M00165.
(8) D-Erythrose 4-phosphate + D-Xylulose 5-phosphate <=> D-Fructose 6-phosphate + D-Glyceraldehyde 3-phosphate. Reaction R01067 (Os04g0266900, Os06g0133800), as in step 7 of module M00165.
(9) D-Fructose 6-phosphate <=> alpha-D-Glucose 6-phosphate. alpha-D-Glucose 6-phosphate <=> D-Fructose 6-phosphate (R13199, EC 5.3.1.9). Catalysed by glucose-6-phosphate isomerase: Os03g0776000, Os06g0256500, Os08g0478800, Os09g0465600.
(10) alpha-D-Glucose 6-phosphate <=> beta-D-Glucose 6-phosphate (R02739, EC 5.1.3.15, 5.3.1.9). Catalysed by glucose-6-phosphate 1-epimerase: Os01g0658700, Os02g0176900, Os04g0658000, Os05g0569400, Os09g0327400; glucose-6-phosphate isomerase: Os03g0776000, Os06g0256500, Os08g0478800, Os09g0465600.

Valine/isoleucine biosynthesis, pyruvate => valine / 2-oxobutanoate => isoleucine (module M00019, complete in this genome):
(1) Pyruvate <=> (S)-2-Acetolactate. (S)-2-Acetolactate + CO2 <=> 2 Pyruvate (R00226, EC 2.2.1.6). Catalysed by acetolactate synthase I/II/III large subunit: Os02g0510200; acetolactate synthase I/III small subunit: Os02g0608600.
(2) (S)-2-Acetolactate <=> 3-Hydroxy-3-methyl-2-oxobutanoic acid (R05071, EC 1.1.1.86). Catalysed by ketol-acid reductoisomerase: Os01g0652600, Os05g0573700.
(3) 3-Hydroxy-3-methyl-2-oxobutanoic acid => (R)-2,3-Dihydroxy-3-methylbutanoate. (R)-2,3-Dihydroxy-3-methylbutanoate + NADP+ <=> 3-Hydroxy-3-methyl-2-oxobutanoic acid + NADPH + H+ (R04440, EC 1.1.1.86). Catalysed by ketol-acid reductoisomerase: Os01g0652600, Os05g0573700.
- Alternative to steps 2-3: (S)-2-Acetolactate => (R)-2,3-Dihydroxy-3-methylbutanoate. (R)-2,3-Dihydroxy-3-methylbutanoate + NADP+ <=> (S)-2-Acetolactate + NADPH + H+ (R04439, EC 1.1.1.86). Catalysed by ketol-acid reductoisomerase: Os01g0652600, Os05g0573700.
(4) (R)-2,3-Dihydroxy-3-methylbutanoate <=> 3-Methyl-2-oxobutanoic acid. (R)-2,3-Dihydroxy-3-methylbutanoate <=> 3-Methyl-2-oxobutanoic acid + H2O (R04441, EC 4.2.1.9). Catalysed by dihydroxy-acid dehydratase: Os08g0559600.
(5) 3-Methyl-2-oxobutanoic acid <=> L-Valine. L-Valine + 2-Oxoglutarate <=> 3-Methyl-2-oxobutanoic acid + L-Glutamate (R01214, EC 2.6.1.42). Catalysed by branched-chain amino acid aminotransferase: Os03g0106400, Os03g0231600, Os04g0559400, Os05g0558400.
(6) New starting compound: 2-Oxobutanoate <=> (S)-2-Aceto-2-hydroxybutanoate. Pyruvate + 2-Oxobutanoate <=> (S)-2-Aceto-2-hydroxybutanoate + CO2 (R08648, EC 2.2.1.6). Catalysed by acetolactate synthase I/II/III large subunit: Os02g0510200; acetolactate synthase I/III small subunit: Os02g0608600.
(7) (S)-2-Aceto-2-hydroxybutanoate <=> (R)-3-Hydroxy-3-methyl-2-oxopentanoate (R05069, EC 1.1.1.86). Catalysed by ketol-acid reductoisomerase: Os01g0652600, Os05g0573700.
(8) (R)-3-Hydroxy-3-methyl-2-oxopentanoate => (R)-2,3-Dihydroxy-3-methylpentanoate. (R)-2,3-Dihydroxy-3-methylpentanoate + NADP+ <=> (R)-3-Hydroxy-3-methyl-2-oxopentanoate + NADPH + H+ (R05068, EC 1.1.1.86). Catalysed by ketol-acid reductoisomerase: Os01g0652600, Os05g0573700.
(9) (R)-2,3-Dihydroxy-3-methylpentanoate <=> (S)-3-Methyl-2-oxopentanoic acid. (R)-2,3-Dihydroxy-3-methylpentanoate <=> (S)-3-Methyl-2-oxopentanoic acid + H2O (R05070, EC 4.2.1.9). Catalysed by dihydroxy-acid dehydratase: Os08g0559600.
(10) (S)-3-Methyl-2-oxopentanoic acid <=> L-Isoleucine. L-Isoleucine + 2-Oxoglutarate <=> (S)-3-Methyl-2-oxopentanoic acid + L-Glutamate (R02199, EC 2.6.1.42). Catalysed by branched-chain amino acid aminotransferase: Os03g0106400, Os03g0231600, Os04g0559400, Os05g0558400.

Glycolysis (Embden-Meyerhof pathway), glucose => pyruvate (module M00001, complete in this genome):
(1) alpha-D-Glucose <=> alpha-D-Glucose 6-phosphate. ATP + alpha-D-Glucose <=> ADP + alpha-D-Glucose 6-phosphate (R01786, EC 2.7.1.1). Catalysed by hexokinase: (RAP-DB) Os01g0190400 (Os01g0190400), (RAP-DB) Os01g0722700 (Os01g0722700), (RAP-DB) Os01g0742500 (Os01g0742500), (RAP-DB) Os01g0940100 (Os01g0940100), (RAP-DB) Os05g0187100 (Os05g0187100), (RAP-DB) Os05g0522500 (Os05g0522500), Os07g0197100, (RAP-DB) Os07g0446800 (Os07g0446800).
(2) alpha-D-Glucose 6-phosphate <=> D-Fructose 6-phosphate. Reaction R13199 (Os03g0776000, Os06g0256500, Os08g0478800, Os09g0465600), as in step 9 of module M00004.
(3) D-Fructose 6-phosphate <=> D-Fructose 1,6-bisphosphate. ATP + D-Fructose 6-phosphate <=> ADP + D-Fructose 1,6-bisphosphate (R00756, EC 2.7.1.11). Catalysed by 6-phosphofructokinase 1: Os01g0191700, Os04g0469500, Os05g0194900, Os05g0524400, Os08g0439000, Os09g0415800, Os09g0479800, Os10g0405600.
(4) D-Fructose 1,6-bisphosphate <=> Glycerone phosphate + D-Glyceraldehyde 3-phosphate. Reaction R01068 (Os01g0118000, Os01g0905800, Os05g0402700, Os06g0608700, Os08g0120600, Os11g0171300), as in step 5 of module M00165.
(5) Glycerone phosphate <=> D-Glyceraldehyde 3-phosphate. Reaction R01015 (Os01g0147900, Os01g0841600, Os09g0535000), as in step 4 of module M00165.
(6) D-Glyceraldehyde 3-phosphate <=> 3-Phospho-D-glyceroyl phosphate. Reaction R01061 (Os02g0171100, Os02g0601300, Os04g0486600, Os06g0666600, Os08g0126300), as in step 3 of module M00165. Alternatively: Reaction R01063 (Os03g0129300, Os04g0459500), as in step 3 of module M00165.
(7) 3-Phospho-D-glyceroyl phosphate <=> 3-Phospho-D-glycerate. Reaction R01512 (Os01g0800266, Os02g0169300, Os06g0668200), as in step 2 of module M00165.
(8) 3-Phospho-D-glycerate <=> 2-Phospho-D-glycerate. 2-Phospho-D-glycerate <=> 3-Phospho-D-glycerate (R01518, EC 5.4.2.11, 5.4.2.12). Catalysed by 2,3-bisphosphoglycerate-dependent phosphoglycerate mutase: Os02g0751800; 2,3-bisphosphoglycerate-independent phosphoglycerate mutase: Os01g0817700, Os03g0330200, Os05g0482700; 2,3-bisphosphoglycerate-dependent phosphoglycerate mutase: Os08g0476400.
(9) 2-Phospho-D-glycerate <=> Phosphoenolpyruvate. 2-Phospho-D-glycerate <=> Phosphoenolpyruvate + H2O (R00658, EC 4.2.1.11). Catalysed by enolase 1/2/3: (RAP-DB) Os03g0248600 (Os03g0248600), (RAP-DB) Os03g0266200 (Os03g0266200), (RAP-DB) Os06g0136600 (Os06g0136600), (RAP-DB) Os10g0167300 (Os10g0167300).
(10) Phosphoenolpyruvate <=> Pyruvate. ATP + Pyruvate <=> ADP + Phosphoenolpyruvate (R00200, EC 2.7.1.40). Catalysed by pyruvate kinase: (RAP-DB) Os01g0276700 (Os01g0276700), (RAP-DB) Os01g0660300 (Os01g0660300), (RAP-DB) Os03g0325000 (Os03g0325000), (RAP-DB) Os03g0672300 (Os03g0672300), (RAP-DB) Os04g0677500 (Os04g0677500), (RAP-DB) Os07g0181000 (Os07g0181000), (RAP-DB) Os10g0571200 (Os10g0571200), (RAP-DB) Os11g0148500 (Os11g0148500), (RAP-DB) Os11g0216000 (Os11g0216000), (RAP-DB) Os12g0145700 (Os12g0145700).

Lycopene biosynthesis, geranylgeranyl-PP => lycopene (module M00097, complete in this genome):
(1) Geranylgeranyl diphosphate <=> Prephytoene diphosphate. 2 Geranylgeranyl diphosphate <=> Diphosphate + Prephytoene diphosphate (R02065, EC 2.5.1.32). Catalysed by 15-cis-phytoene synthase: Os06g0729000, Os09g0555500, Os12g0626400.
(2) Prephytoene diphosphate <=> 15-cis-Phytoene. Prephytoene diphosphate <=> Diphosphate + 15-cis-Phytoene (R04218, EC 2.5.1.32). Catalysed by 15-cis-phytoene synthase: Os06g0729000, Os09g0555500, Os12g0626400.
(3) 15-cis-Phytoene <=> 15,9'-dicis-Phytofluene. 15-cis-Phytoene + Plastoquinone <=> 15,9'-dicis-Phytofluene + Plastoquinol (R09653, EC 1.3.5.5). Catalysed by 15-cis-phytoene desaturase: Os03g0184000.
(4) 15,9'-dicis-Phytofluene <=> 9,15,9'-tricis-zeta-Carotene. 15,9'-dicis-Phytofluene + Plastoquinone <=> 9,15,9'-tricis-zeta-Carotene + Plastoquinol (R09654, EC 1.3.5.5). Catalysed by 15-cis-phytoene desaturase: Os03g0184000.
(5) 9,15,9'-tricis-zeta-Carotene <=> 9,9'-dicis-zeta-Carotene (R09655, EC 5.2.1.12). Catalysed by zeta-carotene isomerase: Os12g0405200.
(6) 9,9'-dicis-zeta-Carotene <=> 7,9,9'-tricis-Neurosporene. 9,9'-dicis-zeta-Carotene + Quinone <=> 7,9,9'-tricis-Neurosporene + Hydroquinone (R09656, EC 1.3.5.6). Catalysed by zeta-carotene desaturase: Os07g0204900.
(7) 7,9,9'-tricis-Neurosporene <=> 7,9,7',9'-tetracis-Lycopene. 7,9,9'-tricis-Neurosporene + Quinone <=> 7,9,7',9'-tetracis-Lycopene + Hydroquinone (R09658, EC 1.3.5.6). Catalysed by zeta-carotene desaturase: Os07g0204900.
(8) 7,9,7',9'-tetracis-Lycopene <=> Lycopene (R07512, EC 5.2.1.13). Catalysed by prolycopene isomerase: Os11g0572700.
(9) From the product of step 2: 15-cis-Phytoene <=> all-trans-Phytofluene. Reaction R09692. No gene is listed for this step.
(10) all-trans-Phytofluene <=> all-trans-zeta-Carotene. all-trans-Phytofluene + Acceptor <=> all-trans-zeta-Carotene + Reduced acceptor (R04787, EC 1.3.5.5). Catalysed by 15-cis-phytoene desaturase: Os03g0184000.
(11) all-trans-zeta-Carotene <=> all-trans-Neurosporene. all-trans-zeta-Carotene + Reduced acceptor + Oxygen <=> all-trans-Neurosporene + 2 H2O + Acceptor (R04798, EC 1.3.5.6). Catalysed by zeta-carotene desaturase: Os07g0204900.
(12) all-trans-Neurosporene <=> Lycopene. all-trans-Neurosporene + Reduced acceptor + Oxygen <=> Lycopene + Acceptor + 2 H2O (R04800, EC 1.3.5.6). Catalysed by zeta-carotene desaturase: Os07g0204900.

Photorespiration (module M00532, complete in this genome):
(1) D-Ribulose 1,5-bisphosphate <=> 2-Phosphoglycolate + 3-Phospho-D-glycerate. D-Ribulose 1,5-bisphosphate + Oxygen <=> 3-Phospho-D-glycerate + 2-Phosphoglycolate (R03140, EC 4.1.1.39). Catalysed by ribulose-bisphosphate carboxylase large chain: unnamed protein product, Os01g0791033, Os01g0791600, Os06g0598500, Os12g0207600; ribulose-bisphosphate carboxylase small chain: Os02g0152400, Os12g0274700, Os12g0291100, Os12g0291200, Os12g0291400, Os12g0292400.
(2) 2-Phosphoglycolate <=> Glycolate. 2-Phosphoglycolate + H2O <=> Glycolate + Orthophosphate (R01334, EC 3.1.3.18). Catalysed by phosphoglycolate phosphatase: Os04g0490800, Os09g0261300, Os12g0420000.
(3) Glycolate + Oxygen <=> Glyoxylate + Hydrogen peroxide (R00475, EC 1.1.3.15). Catalysed by (S)-2-hydroxy-acid oxidase: Os03g0786100, Os04g0623500, Os07g0152900, Os07g0616500.
(4) Hydrogen peroxide => Oxygen. 2 Hydrogen peroxide <=> Oxygen + 2 H2O (R00009, EC 1.11.1.6). Catalysed by catalase: Os03g0131200.
(5) From the product of step 3: Glyoxylate + L-Glutamate <=> 2-Oxoglutarate + Glycine. Glycine + 2-Oxoglutarate <=> Glyoxylate + L-Glutamate (R00372, EC 2.6.1.4, 2.6.1.44). Catalysed by alanine-glyoxylate transaminase / (R)-3-amino-2-methylpropionate-pyruvate transaminase: Os03g0171900, Os03g0338000, Os05g0475400; alanine-glyoxylate transaminase / serine-glyoxylate transaminase / serine-pyruvate transaminase: (RAP-DB) Os08g0502700 (Os08g0502700); glutamate--glyoxylate aminotransferase: (RAP-DB) Os07g0108300 (Os07g0108300).
- Alternative to step 5: Glyoxylate <=> Glycine. L-Alanine + Glyoxylate <=> Pyruvate + Glycine (R00369, EC 2.6.1.44). Catalysed by alanine-glyoxylate transaminase / (R)-3-amino-2-methylpropionate-pyruvate transaminase: Os03g0171900, Os03g0338000, Os05g0475400; alanine-glyoxylate transaminase / serine-glyoxylate transaminase / serine-pyruvate transaminase: (RAP-DB) Os08g0502700; glutamate--glyoxylate aminotransferase: (RAP-DB) Os07g0108300.
(6) Glycine <=> L-Serine. 5,10-Methylenetetrahydrofolate + Glycine + H2O <=> Tetrahydrofolate + L-Serine (R00945, EC 2.1.2.1). Catalysed by glycine hydroxymethyltransferase: Os01g0874900, Os03g0738400, Os05g0429000, Os11g0455800, Os12g0409000.
(7) L-Serine + Glyoxylate <=> Hydroxypyruvate + Glycine (R00588, EC 2.6.1.45). Catalysed by alanine-glyoxylate transaminase / serine-glyoxylate transaminase / serine-pyruvate transaminase: (RAP-DB) Os08g0502700.
(8) Hydroxypyruvate <=> D-Glycerate. D-Glycerate + NAD+ <=> Hydroxypyruvate + NADH + H+ (R01388, EC 1.1.1.29, 1.1.1.81). Catalysed by glycerate dehydrogenase: Os02g0101500; glyoxylate/hydroxypyruvate reductase: Os04g0106400, Os04g0107200, Os04g0107300, Os04g0107500. Alternatively: D-Glycerate + NADP+ <=> Hydroxypyruvate + NADPH + H+ (R01392, EC 1.1.1.79, 1.1.1.81). Catalysed by glyoxylate/hydroxypyruvate reductase: Os04g0106400, Os04g0107200, Os04g0107300, Os04g0107500; glyoxylate/succinic semialdehyde reductase: Os01g0574600, Os02g0562700.
(9) D-Glycerate <=> 3-Phospho-D-glycerate. ATP + D-Glycerate <=> ADP + 3-Phospho-D-glycerate (R01514, EC 2.7.1.31). Catalysed by D-glycerate 3-kinase: Os01g0682500.
(10) From the product of step 7: Glycine <=> Ammonia. Glycine + Tetrahydrofolate + NAD+ <=> 5,10-Methylenetetrahydrofolate + Ammonia + CO2 + NADH + H+ (R01221, EC 1.4.1.27). Catalysed by glycine cleavage system P protein (glycine dehydrogenase): Os01g0711400, Os06g0611900; dihydrolipoyl dehydrogenase: Os01g0328700, Os01g0337900; glycine cleavage system T protein (aminomethyltransferase): Os04g0623800; glycine cleavage system H protein: Os02g0169700, Os02g0170100, Os06g0667600, Os10g0516100.

De novo purine biosynthesis, PRPP + glutamine => IMP (module M00048, complete in this genome):
(1) 5-Phospho-alpha-D-ribose 1-diphosphate + L-Glutamine <=> 5-Phosphoribosylamine. 5-Phosphoribosylamine + Diphosphate + L-Glutamate <=> L-Glutamine + 5-Phospho-alpha-D-ribose 1-diphosphate + H2O (R01072, EC 2.4.2.14). Catalysed by amidophosphoribosyltransferase: (RAP-DB) Os05g0430800 (Os05g0430800).
(2) 5-Phosphoribosylamine <=> 5'-Phosphoribosylglycinamide. ATP + 5-Phosphoribosylamine + Glycine <=> ADP + Orthophosphate + 5'-Phosphoribosylglycinamide (R04144, EC 6.3.4.13). Catalysed by phosphoribosylamine---glycine ligase: (RAP-DB) Os08g0191200 (Os08g0191200), (RAP-DB) Os12g0197100 (Os12g0197100).
(3) 5'-Phosphoribosylglycinamide <=> 5'-Phosphoribosyl-N-formylglycinamide. 10-Formyltetrahydrofolate + 5'-Phosphoribosylglycinamide <=> Tetrahydrofolate + 5'-Phosphoribosyl-N-formylglycinamide (R04325, EC 2.1.2.2). Catalysed by phosphoribosylglycinamide formyltransferase: (RAP-DB) Os05g0270800 (Os05g0270800), (RAP-DB) Os08g0500900 (Os08g0500900).
(4) 5'-Phosphoribosyl-N-formylglycinamide <=> 2-(Formamido)-N1-(5'-phosphoribosyl)acetamidine. ATP + 5'-Phosphoribosyl-N-formylglycinamide + L-Glutamine + H2O <=> ADP + Orthophosphate + 2-(Formamido)-N1-(5'-phosphoribosyl)acetamidine + L-Glutamate (R04463, EC 6.3.5.3). Catalysed by phosphoribosylformylglycinamidine synthase: (RAP-DB) Os01g0888500 (Os01g0888500).
(5) 2-(Formamido)-N1-(5'-phosphoribosyl)acetamidine <=> Aminoimidazole ribotide. ATP + 2-(Formamido)-N1-(5'-phosphoribosyl)acetamidine <=> ADP + Orthophosphate + Aminoimidazole ribotide (R04208, EC 6.3.3.1). Catalysed by phosphoribosylformylglycinamidine cyclo-ligase: (RAP-DB) Os03g0831500 (Os03g0831500).
(6) Aminoimidazole ribotide <=> 5-Carboxyamino-1-(5-phospho-D-ribosyl)imidazole. Reaction R07404. No gene is listed for this step.
(7) 5-Carboxyamino-1-(5-phospho-D-ribosyl)imidazole <=> 1-(5-Phospho-D-ribosyl)-5-amino-4-imidazolecarboxylate. Reaction R07405. No gene is listed for this step.
- Alternative to steps 6-7: Aminoimidazole ribotide <=> 1-(5-Phospho-D-ribosyl)-5-amino-4-imidazolecarboxylate. 1-(5-Phospho-D-ribosyl)-5-amino-4-imidazolecarboxylate <=> Aminoimidazole ribotide + CO2 (R04209, EC 4.1.1.21). Catalysed by phosphoribosylaminoimidazole carboxylase: (RAP-DB) Os01g0199900 (Os01g0199900).
(8) 1-(5-Phospho-D-ribosyl)-5-amino-4-imidazolecarboxylate <=> 1-(5'-Phosphoribosyl)-5-amino-4-(N-succinocarboxamide)-imidazole. ATP + 1-(5-Phospho-D-ribosyl)-5-amino-4-imidazolecarboxylate + L-Aspartate <=> ADP + Orthophosphate + 1-(5'-Phosphoribosyl)-5-amino-4-(N-succinocarboxamide)-imidazole (R04591, EC 6.3.2.6). Catalysed by phosphoribosylaminoimidazole-succinocarboxamide synthase: (RAP-DB) Os09g0467100 (Os09g0467100).
(9) 1-(5'-Phosphoribosyl)-5-amino-4-(N-succinocarboxamide)-imidazole <=> 1-(5'-Phosphoribosyl)-5-amino-4-imidazolecarboxamide. 1-(5'-Phosphoribosyl)-5-amino-4-(N-succinocarboxamide)-imidazole <=> Fumarate + 1-(5'-Phosphoribosyl)-5-amino-4-imidazolecarboxamide (R04559, EC 4.3.2.2). Catalysed by adenylosuccinate lyase: (RAP-DB) Os03g0313600 (Os03g0313600).
(10) 1-(5'-Phosphoribosyl)-5-amino-4-imidazolecarboxamide <=> 1-(5'-Phosphoribosyl)-5-formamido-4-imidazolecarboxamide. 10-Formyltetrahydrofolate + 1-(5'-Phosphoribosyl)-5-amino-4-imidazolecarboxamide <=> Tetrahydrofolate + 1-(5'-Phosphoribosyl)-5-formamido-4-imidazolecarboxamide (R04560, EC 2.1.2.3). Catalysed by phosphoribosylaminoimidazolecarboxamide formyltransferase / IMP cyclohydrolase: (RAP-DB) Os08g0206600 (Os08g0206600).
(11) 1-(5'-Phosphoribosyl)-5-formamido-4-imidazolecarboxamide <=> IMP. IMP + H2O <=> 1-(5'-Phosphoribosyl)-5-formamido-4-imidazolecarboxamide (R01127, EC 3.5.4.10). Catalysed by phosphoribosylaminoimidazolecarboxamide formyltransferase / IMP cyclohydrolase: (RAP-DB) Os08g0206600.

Methionine salvage pathway (module M00034, complete in this genome):
(1) L-Methionine <=> S-Adenosyl-L-methionine. Orthophosphate + Diphosphate + S-Adenosyl-L-methionine <=> ATP + L-Methionine + H2O (R00177, EC 2.5.1.6). Catalysed by S-adenosylmethionine synthetase: (RAP-DB) Os01g0293000 (Os01g0293000), (RAP-DB) Os05g0135700 (Os05g0135700).
(2) S-Adenosyl-L-methionine <=> S-Adenosylmethioninamine. S-Adenosyl-L-methionine + H+ <=> S-Adenosylmethioninamine + CO2 (R00178, EC 4.1.1.50). Catalysed by S-adenosylmethionine decarboxylase: (RAP-DB) Os02g0611200 (Os02g0611200), (RAP-DB) Os04g0498600 (Os04g0498600), (RAP-DB) Os09g0424300 (Os09g0424300).
(3) S-Adenosylmethioninamine <=> 5'-Methylthioadenosine. S-Adenosylmethioninamine + Putrescine <=> 5'-Methylthioadenosine + Spermidine (R01920, EC 2.5.1.16). Catalysed by spermidine synthase: Os02g0254700, (RAP-DB) Os06g0528600 (Os06g0528600), (RAP-DB) Os07g0408700 (Os07g0408700).
(4) 5'-Methylthioadenosine <=> 5-Methylthio-D-ribose. 5'-Methylthioadenosine + H2O <=> Adenine + 5-Methylthio-D-ribose (R01401, EC 3.2.2.16). Catalysed by 5'-methylthioadenosine nucleosidase: (RAP-DB) Os06g0112200 (Os06g0112200).
(5) 5-Methylthio-D-ribose <=> S-Methyl-5-thio-D-ribose 1-phosphate. ATP + 5-Methylthio-D-ribose <=> ADP + S-Methyl-5-thio-D-ribose 1-phosphate (R04143, EC 2.7.1.100). Catalysed by 5-methylthioribose kinase: (RAP-DB) Os04g0669800 (Os04g0669800).
(6) S-Methyl-5-thio-D-ribose 1-phosphate <=> S-Methyl-5-thio-D-ribulose 1-phosphate (R04420, EC 5.3.1.23). Catalysed by methylthioribose-1-phosphate isomerase: (RAP-DB) Os11g0216900 (Os11g0216900).
(7) S-Methyl-5-thio-D-ribulose 1-phosphate <=> 2,3-Diketo-5-methylthiopentyl-1-phosphate. S-Methyl-5-thio-D-ribulose 1-phosphate <=> 2,3-Diketo-5-methylthiopentyl-1-phosphate + H2O (R07392, EC 4.2.1.109). Catalysed by methylthioribulose 1-phosphate dehydratase / enolase-phosphatase E1: (RAP-DB) Os11g0484000 (Os11g0484000).
(8) 2,3-Diketo-5-methylthiopentyl-1-phosphate <=> 2-Hydroxy-3-keto-5-methylthiopentenyl-1-phosphate. Reaction R07393. No gene is listed for this step.
(9) 2-Hydroxy-3-keto-5-methylthiopentenyl-1-phosphate <=> 1,2-Dihydroxy-5-(methylthio)pent-1-en-3-one. Reaction R07394. No gene is listed for this step.
- Alternative to steps 8-9: 2,3-Diketo-5-methylthiopentyl-1-phosphate <=> 1,2-Dihydroxy-5-(methylthio)pent-1-en-3-one. 2,3-Diketo-5-methylthiopentyl-1-phosphate + H2O <=> 1,2-Dihydroxy-5-(methylthio)pent-1-en-3-one + Orthophosphate (R07395, EC 3.1.3.77). Catalysed by enolase-phosphatase E1: (RAP-DB) Os01g0101200 (Os01g0101200); methylthioribulose 1-phosphate dehydratase / enolase-phosphatase E1: (RAP-DB) Os11g0484000.
